ML_bin_26_pep (JianfengLiu1/Biohydrogen_GEMs_iMeta): genome-scale metabolic model of an organism or community that the file does not name
File ML_bin_26_pep.xml in the GitHub repository JianfengLiu1/Biohydrogen_GEMs_iMeta.

The model has 1159 reactions, 821 metabolites and 460 genes. Metabolites by compartment: cytosol 565, extracellular space 158, periplasm 98.
The model file names no subsystems; reactions are grouped by the subsystem or pathway that their identifiers have in BiGG, VMH, KEGG or MetaCyc, so a group may be only a fragment of its pathway.

Subsystems (reactions, genes):
- Reactions with no subsystem: 164, 5
- Transport: 98, 54
- Nucleotide Salvage Pathway: 75, 42
- Transport, Inner Membrane: 64, 26
- Alternate Carbon Metabolism: 60, 48
- Cofactor and Prosthetic Group Biosynthesis: 53, 31
- Glycerophospholipid metabolism: 49, 8
- Cell Envelope Biosynthesis: 40, 24
- Amino Acid Metabolism: 29, 5
- Transport, extracellular: 29, 12
- Transport, Outer Membrane Porin: 23, 1
- Glycolysis / Gluconeogenesis: 22, 27
- Purine and Pyrimidine Biosynthesis: 21, 18
- Arginine and proline metabolism: 19, 18
- Tyrosine, Tryptophan, and Phenylalanine Metabolism: 19, 22
- Methionine Metabolism: 18, 9
- Pyrimidine metabolism: 17, 4
- Valine, leucine, and isoleucine metabolism: 15, 13
- Nucleotide Metabolism: 14, 5
- Threonine and Lysine Metabolism: 14, 13
- ATP-driven transport: 12, 11
- Inorganic Ion Transport and Metabolism: 12, 7
- Pentose phosphate pathway: 12, 12
- Histidine metabolism: 11, 10
- Murein Recycling: 10, 3
- Citric Acid Cycle: 10, 8
- Pyruvate metabolism: 9, 14
- Amino acids and related molecules: 9, 8
- Folate Metabolism: 9, 9
- Metabolite Repair: 8, 1
- Membrane Lipid Metabolism: 7, 4
- Alanine and Aspartate Metabolism: 7, 8
- Oxidative Phosphorylation: 7, 5
- Glutamate metabolism: 7, 9
- Murein Biosynthesis: 7, 5
- Fructose and mannose metabolism: 6, 5
- Purine metabolism: 6, 3
- Glycine and Serine Metabolism: 6, 6
- Cofactor and Prosthetic Group Metabolism: 6, 4
- Butanoate metabolism: 5, 4
- Fatty Acid Degradation: 5, 2
- Cysteine Metabolism: 5, 7
- Carbohydrates and related molecules: 5, 4
- Secondary transporters: 5, 3
- Galactose metabolism: 5, 5
- Fatty Acid Metabolism: 5, 0
- Xylan Metabolism: 5, 4
- Anaplerotic Reactions: 5, 3
- Lipids: 4, 4
- Starch and sucrose metabolism: 4, 6
- Fatty acid synthesis: 4, 3
- Mannan Metabolism: 4, 2
- Nucleotides: 3, 1
- Sulfur metabolism: 3, 0
- Transport, Outer Membrane: 3, 0
- One carbon pool by folate: 3, 3
- Fatty acid activation: 3, 1
- Alternate Carbon: 2, 1
- Propanoate metabolism: 2, 2
- Carbohydrate Metabolism: 2, 2
- Aromatic Compound degradation: 2, 0
- ROS Detoxification: 2, 2
- Iron uptake and metabolism: 2, 0
- Pyrimidine catabolism: 2, 1
- Oxidoreduction of electron transfer metabolites: 2, 4
- Exchange and demand reactions: 2, 0
- Glycine, serine and threonine metabolism: 2, 4
- Glucan Metabolism: 2, 3
- Glyoxylate Metabolism: 2, 2
- Membrane bioenergetics: 2, 1
- NAD Metabolism: 2, 1
- Biomass and maintenance functions: 2, 3
- Valine, leucine and isoleucine degradation: 2, 1
- TCA cycle: 2, 2
- Inorganic polyphosphates metabolism: 2, 1
- PHAs Metabolism: 2, 0
- Aminosugar metabolism: 2, 1
- Cell Wall/Membrane/Envelope Metabolism: 2, 2
- Transport, ABC system: 1, 1
- Energy Production and Conversion: 1, 0
- Vitamins and Cofactor Biosynthesis: 1, 0
- Alternate Carbon, Butanediol Metabolism: 1, 2
- IMP Biosynthesis: 1, 1
- Glycerolipid metabolism: 1, 1
- Ubiquinone Biosynthesis: 1, 0
- Phenylalanine, tyrosine and tryptophan biosynthesis: 1, 2
- beta-Alanine metabolism: 1, 0
- Nicotinate and nicotinamide metabolism: 1, 1
- Cell Envelope Biosynthesis, Cellulose Metabolism: 1, 1
- Cellulose Metabolism: 1, 1
- Alternate Carbon and Nitrogen source, D Amino acids Metabolism: 1, 0
- Lysine biosynthesis: 1, 1
- Energy Metabolism: 1, 2
- Hydrogen production: 1, 1
- Fatty acid elongation: 1, 2
- Laminarine Metabolism: 1, 2
- Terpenoid backbone biosynthesis: 1, 1
- Methylglyoxal Metabolism: 1, 1
- Alanine, aspartate and glutamate metabolism: 1, 0
- Lipid Metabolism: 1, 1
- Other: 1, 0
- Gluconeogenesis: 1, 0
- Central Metabolism: 1, 1
- CoA Biosynthesis: 1, 0
- Nucleotides and nucleic acids: 1, 1
- MAL transport: 1, 0
- Sulfur Cysteine and methionine metabolism: 1, 0
- Folate biosynthesis: 1, 0
- Transport of unknown mechanism: 1, 0
- Thiamine metabolism: 1, 1
- Tryptophan metabolism: 1, 2
- Amino sugar and nucleotide sugar metabolism: 1, 1
- Stickland Reaction: 1, 1
- Heavy Metal Tolerance: 1, 0
- Channel-type facilitator: 1, 3

Biomass reaction Biomass reaction: 0.000223 10-Formyltetrahydrofolate + 0.513689 L-Alanine + 0.000223 S-Adenosyl-L-methionine + 0.295792 L-Arginine + 0.241055 L-Asparagine + 0.241055 L-Aspartate + 54.1248 ATP + 0.005205 Calcium + 0.005205 Chloride + 0.000576 Coenzyme A + 0.0001 Co2+ + 0.133508 CTP + 0.000709 Copper + 0.09158 L-Cysteine + 0.026166 DATP + 0.027017 DCTP + 0.027017 DGTP + 0.026166 DTTP + 0.000223 Flavin adenine dinucleotide oxidized + 0.006715 Fe2+ + 0.007808 Iron (Fe3+) + 0.26316 L-Glutamine + 0.26316 L-Glutamate + 0.612638 Glycine + 0.215096 GTP + 48.6015 H2O + 0.094738 L-Histidine + 0.290529 L-Isoleucine + 0.195193 Potassium + 0.450531 L-Leucine + 0.343161 L-Lysine + 0.153686 L-Methionine + 0.008675 Magnesium + 0.000223 5,10-Methylenetetrahydrofolate + 0.000691 Manganese + 0.0001 Menaquinol 8 + 0.001831 Nicotinamide adenine dinucleotide + 0.000447 Nicotinamide adenine dinucleotide phosphate + 0.185265 L-Phenylalanine + 0.221055 L-Proline + 0.000223 Pyridoxal 5'-phosphate + 0.000223 Riboflavin C17H20N4O6 + 0.215792 L-Serine + 0.004338 Sulfate + 0.000223 5,6,7,8-Tetrahydrofolate + 0.000223 Thiamine diphosphate + 0.253687 L-Threonine + 0.056843 L-Tryptophan + 0.137896 L-Tyrosine + 0.1 Undecaprenyl-diphospho-N-acetylmuramoyl-(N-acetylglucosamine)-L-ala-D-glu-meso-2,6-diaminopimeloyl-D-ala-D-ala + 0.144104 UTP + 0.423162 L-Valine + 0.000341 Zinc => 53.95 ADP + 53.95 H+ + 53.9457 Phosphate + 0.773903 Diphosphate